Path2Models BMID000000140509: Taurine and hypotaurine metabolism
Organism: Pedobacter saltans (strain ATCC 51119 / DSM 12145 / JCM 21818 / LMG 10337 / NBRC 100064 / NCIMB 13643)
4 reactions and 11 genes.
The model assigns no subsystems; reactions are grouped by the KEGG pathway of their KEGG reaction, so a group may be only a fragment of its pathway. Arrows are two-way because the pipeline did not curate directions.

1. L-Alanine:NAD+ oxidoreductase (deaminating), EC 1.4.1.1
   H2O + L-alanine zwitterion + NAD(+) <=> H(+) + NADH(2-) + NH4(+) + pyruvate  (intracellular)
   Genes: Pedsa_2870 or MetaCyc_GHB2_2930_MONOMER

2. L-glutamate:NAD+ oxidoreductase (deaminating), EC 1.4.1.2, 1.4.1.3, 1.4.1.4
   H2O + NAD(+) + L-glutamate <=> H(+) + NADH(2-) + NH4(+) + 2-oxoglutarate  (intracellular)
   Genes: Pedsa_1830 or Pedsa_2159 or Pedsa_0187 or Pedsa_0188 or Pedsa_0759 or Pedsa_3198 or Pedsa_R0032

3. ATP:acetate phosphotransferase, EC 2.7.2.1, 2.7.2.15
   acetyl phosphate(2-) + ADP <=> acetate + ATP  (intracellular)
   Genes: Pedsa_1172 or MetaCyc_GHB2_1196_MONOMER

4. acetyl-CoA:phosphate acetyltransferase, EC 2.3.1.8
   CoA + acetyl phosphate(2-) <=> acetyl-CoA(4-) + phosphate  (intracellular)